Path2Models BMID000000141382: Propanoate metabolism
Organism: Corynebacterium urealyticum (strain ATCC 43042 / DSM 7109)
11 reactions and 15 genes.
The model assigns no subsystems; reactions are grouped by the KEGG pathway of their KEGG reaction, so a group may be only a fragment of its pathway. Arrows are two-way because the pipeline did not curate directions.

- CoA + acetoacetyl-CoA(4-) <=> 2 acetyl-CoA(4-) in the intracellular. Acetyl-CoA:acetyl-CoA C-acetyltransferase (EC 2.3.1.16, 2.3.1.9), encoded by cur_0179 or cur_0535 or cur_1135.
- H(+) + malonyl-CoA(5-) + ADP + phosphate <=> acetyl-CoA(4-) + ATP + bicarbonate in the intracellular. Acetyl-CoA:carbon-dioxide ligase (ADP-forming) (EC 6.4.1.2), encoded by cur_0446 or cur_1579.
- ATP + propionate <=> propanoyl phosphate + ADP in the intracellular. ATP:propanoate phosphotransferase (EC 2.7.2.1, 2.7.2.15), encoded by cur_1738.
- CoA + propanoyl phosphate <=> propionyl-CoA(4-) + phosphate in the intracellular. propanoyl-CoA:phosphate propanoyltransferase (EC 2.3.1.8, 2.3.1.n10), encoded by cur_1739.
- H2O + oxaloacetate + propionyl-CoA(4-) <=> H(+) + (2R,3S)-2-methylcitrate + CoA in the intracellular. propanoyl-CoA:oxaloacetate C-propanoyltransferase (thioester-hydrolysing, 1-carboxyethyl-forming) (EC 2.3.3.5, 4.1.3.31), encoded by cur_0448.
- (2R,3S)-2-methylcitrate <=> (Z)-but-2-ene-1,2,3-tricarboxylate + H2O in the intracellular. 2-Hydroxybutane-1,2,3-tricarboxylate hydro-lyase (EC 4.2.1.79), encoded by cur_0447.
- (2S,3R)-3-hydroxybutane-1,2,3-tricarboxylate <=> (Z)-but-2-ene-1,2,3-tricarboxylate + H2O in the intracellular. (2S,3R)-3-Hydroxybutane-1,2,3-tricarboxylate hydro-lyase (EC 4.2.1.99), no gene assigned.
- Electron-transferring flavoprotein + propionyl-CoA(4-) <=> a reduced electron-transfer flavoprotein + acryloyl-CoA(4-) in the intracellular. Propanoyl-CoA:(acceptor) 2,3-oxidoreductase (EC 1.3.8.7, 1.3.99.3), encoded by cur_0606 or cur_1687 or cur_1753.
- H2O + acryloyl-CoA(4-) <=> 3-hydroxypropanoyl-CoA(4-) in the intracellular. 3-Hydroxypropionyl-CoA hydro-lyase (EC 4.2.1.116, 4.2.1.17), encoded by cur_0178 or cur_1548.
- pyruvate + succinate(2-) <=> (2S,3R)-3-hydroxybutane-1,2,3-tricarboxylate in the intracellular. (2S,3R)-3-hydroxybutane-1,2,3-tricarboxylate pyruvate-lyase (succinate-forming) (EC 4.1.3.30), encoded by MetaCyc_GJ8Y_197_MONOMER.
- H(+) + NADH(2-) + propanal <=> propan-1-ol + NAD(+) in the intracellular. Propane-1,3-diol:NAD+ 1-oxidoreductase (EC 1.1.1.1, 1.1.1.202), no gene assigned.

Genes: cur_0179, cur_0535, cur_1135, cur_0178, cur_1548, cur_1739, cur_0447, cur_1738, cur_0448, cur_0606, cur_1687, cur_1753, cur_0446, cur_1579, MetaCyc_GJ8Y_197_MONOMER